sucrose biosynthesis III in Serinicoccus marinus
Subsystem of Serinicoccus-marinus (paromita98/RECONSTRUCTION-OF-GENOME-SCALE-METABOLIC-MODEL), a genome-scale metabolic model of Serinicoccus marinus. It holds 4 reactions.

- D-glucose-6-phosphate <=> D-fructose-6-phosphate in the cytosol. D-glucose-6-phosphate aldose-ketose-isomerase (EC 5.3.1.9), no gene assigned.
- beta-D-Glucose 6-phosphate <=> D-fructose-6-phosphate in the cytosol. beta-D-Glucose 6-phosphate ketol-isomerase (EC 5.3.1.9), no gene assigned.
- D-glucose-6-phosphate <=> beta-D-Glucose 6-phosphate in the cytosol. alpha-D-Glucose 6-phosphate ketol-isomerase (EC 5.3.1.9), no gene assigned.
- 6-O-phosphonato-alpha-D-glucopyranose <=> 6-O-phosphonato-beta-D-fructofuranose in the cytosol. alpha-D-Glucose 6-phosphate ketol-isomerase (EC 5.3.1.9), no gene assigned.